One subsystem of Path2Models BMID000000141702, a genome-scale metabolic model of Neisseria gonorrhoeae (strain ATCC 700825 / FA 1090): 3 reactions and 2 genes.
The model assigns no subsystems; reactions are grouped by the KEGG pathway of their KEGG reaction, so a group may be only a fragment of its pathway. Arrows are two-way because the pipeline did not curate directions.

reaction | equation | compartment | EC | gene rule | PMID
R05657 | 1-phenanthrol + CH3-R <-> L-argininium(1+) + 1-methoxyphenanthrene | intracellular | 2.1.1.- | NGO0746 or NGO1860 | -
R09180 | CH3-R + 1-Hydroxy-6-methoxypyrene <-> 1,6-Dimethoxypyrene + L-argininium(1+) | intracellular | 2.1.1.- | NGO0746 or NGO1860 | -
R09177 | H(+) + S-adenosyl-L-homocysteine + 1-Methoxypyrene <-> S-adenosyl-L-methionine + 1-Hydroxypyrene | intracellular | 2.1.1.- | NGO0746 or NGO1860 | -

Subsystem: Polycyclic aromatic hydrocarbon degradation